Glycine, serine and threonine metabolism in Finegoldia magna
Subsystem of 1260.177 (emmamglass/PATHGENN), a genome-scale metabolic model of Finegoldia magna. It holds 14 reactions and 17 genes.
The model file names no subsystems; reactions are grouped by the subsystem or pathway that their identifiers have in BiGG, VMH, KEGG or MetaCyc, so a group may be only a fragment of its pathway.
Identifiers like fma:FMG_1504 are KEGG genes, often of other species, which seem to stand in for this genome's matching genes.

1. L-Serine Ammonia-Lyase, EC 4.2.1.13, 4.3.1.17, 4.3.1.19
   L-Serine -> NH3 + Pyruvate  (cytosol)
   Genes: fma:FMG_1504 or fma:FMG_1503

2. Creatine amidinohydrolase, EC 3.5.3.3
   Creatine + H2O -> Urea + Sarcosine  (cytosol)
   Genes: ckp:ckrop_1220

3. Aspartate Kinase, EC 2.7.2.4
   ATP + L-Aspartate <-> ADP + 4-Phospho-L-aspartate  (cytosol)
   Genes: fma:FMG_0317

4. Aspartate-Semialdehyde Dehydrogenase, EC 1.2.1.11
   4-Phospho-L-aspartate + NADPH + H+ <-> L-Aspartate4-semialdehyde + NADP + Phosphate  (cytosol)
   Genes: fma:FMG_0318 or kci:CKCE_0405

5. Homoserine Dehydrogenase, EC 1.1.1.3
   L-Homoserine + NAD <-> NADH + H+ + L-Aspartate4-semialdehyde  (cytosol)
   Genes: fma:FMG_0319 or mej:Q7A_3064

6. Homoserine Dehydrogenase, EC 1.1.1.3
   NADP + L-Homoserine <-> NADPH + H+ + L-Aspartate4-semialdehyde  (cytosol)
   Genes: fma:FMG_0319 or mej:Q7A_3064

7. O-Phospho-L-homoserine phospho-lyase (adding water), EC 4.2.3.1, 4.2.99.2
   O-Phospho-L-homoserine + H2O -> L-Threonine + Phosphate  (cytosol)
   Genes: fma:FMG_1264 or fma:FMG_0320

8. Threonine Aldolase, EC 4.1.2.5
   L-Threonine <-> Glycine + Acetaldehyde  (cytosol)
   Genes: fma:FMG_1252

9. Glycine-Cleavage Complex (Lipoylprotein), Mitochondrial, EC 1.4.4.2
   Lipoylprotein + Glycine + H+ <-> S-Aminomethyldihydrolipoylprotein + CO2  (cytosol)
   Genes: fma:FMG_0465 or fma:FMG_0464

10. S-Aminomethyldihydrolipoylprotein:(6S)-Tetrahydrofolate Aminomethyltransferase (Ammonia-Forming), EC 2.1.2.10
   Tetrahydrofolate + S-Aminomethyldihydrolipoylprotein <-> Dihydrolipolprotein + NH3 + 5-10-Methylenetetrahydrofolate  (cytosol)
   Genes: fma:FMG_0462

11. 5,10-Methylenetetrahydrofolate:glycine hydroxymethyltransferase, EC 2.1.2.1
   L-Serine + Tetrahydrofolate <-> H2O + Glycine + 5-10-Methylenetetrahydrofolate  (cytosol)
   Genes: fma:FMG_0855

12. Rxn0-5234.M.Chlamyexp.L-Allo-Threonine, EC 4.1.2.48, 4.1.2.49, 4.1.2.5
   L-Allothreonine <-> Glycine + Acetaldehyde  (cytosol)
   Genes: fma:FMG_1252

13. dihydrolipoylprotein:NAD+ oxidoreductase, EC 1.8.1.4
   NAD + Dihydrolipolprotein <-> NADH + H+ + Lipoylprotein  (cytosol)
   Genes: fma:FMG_0466

14. D-Glycerate Dehydrogenase, EC 1.1.1.26, 1.1.1.29, 1.1.1.81
   NAD + Glycerate <-> Hydroxypyruvate + NADH + H+  (cytosol)
   Genes: fma:FMG_0407

Genes: fma:FMG_0318, kci:CKCE_0405, fma:FMG_1504, fma:FMG_1503, fma:FMG_0465, fma:FMG_0464, fma:FMG_0462, ckp:ckrop_1220, fma:FMG_0317, fma:FMG_1264, fma:FMG_0320, fma:FMG_0319, mej:Q7A_3064, fma:FMG_1252, fma:FMG_0466, fma:FMG_0407, fma:FMG_0855